One subsystem of Model Exported from COBRA Toolbox (hongzhonglu/yeast_GEM_multi_omics_analysis), a genome-scale metabolic model of Saccharomyces cerevisiae S288C: 22 reactions and 10 genes.

reaction | equation | compartment | EC | gene rule | PMID
acetyl-Coa carboxylase | acetyl-CoA + ATP + bicarbonate → ADP + H+ + malonyl-CoA + phosphate | cytoplasm | - | HFA1 [YMR207C] | -
acetyl-CoA carboxylase, reaction | acetyl-CoA + ATP + bicarbonate → ADP + H+ + malonyl-CoA + phosphate | cytoplasm | - | BPL1 [YDL141W] and ACC1 [YNR016C] | -
fatty-acyl-CoA synthase (n-C16:0CoA) | acetyl-CoA + 21 H+ + 7 malonyl-CoA + 14 NADPH → 7 carbon dioxide + 7 coenzyme A + 7 H2O + 14 NADP(+) + palmitoyl-CoA | cytoplasm | - | FAS1 [YKL182W] and FAS2 [YPL231W] | -
fatty-acyl-CoA synthase (n-C18:0CoA) | acetyl-CoA + 24 H+ + 8 malonyl-CoA + 16 NADPH → 8 carbon dioxide + 8 coenzyme A + 8 H2O + 16 NADP(+) + stearoyl-CoA | cytoplasm | - | FAS1 [YKL182W] and FAS2 [YPL231W] | -
fatty-acid--CoA ligase (dodecanoate), ER membrane | coenzyme A + ATP + laurate ⇌ lauroyl-CoA + AMP + diphosphate | cytoplasm | - | FAA1 [YOR317W] | -
fatty-acid--CoA ligase (tetradecanoate), ER membrane | coenzyme A + ATP + myristate ⇌ myristoyl-CoA + AMP + diphosphate | cytoplasm | - | FAA4 [YMR246W] or FAA1 [YOR317W] | -
fatty-acid--CoA ligase (hexadecanoate), ER membrane | coenzyme A + ATP + palmitate ⇌ palmitoyl-CoA + AMP + diphosphate | cytoplasm | - | FAA4 [YMR246W] or FAA1 [YOR317W] | -
fatty-acid--CoA ligase (hexadecenoate), ER membrane | coenzyme A + ATP + palmitoleate ⇌ palmitoleoyl-CoA(4-) + AMP + diphosphate | cytoplasm | - | FAA4 [YMR246W] or FAA1 [YOR317W] | -
fatty-acid--CoA ligase (octadecanoate), ER membrane | coenzyme A + ATP + stearate ⇌ stearoyl-CoA + AMP + diphosphate | cytoplasm | - | FAA4 [YMR246W] or FAA1 [YOR317W] | -
fatty-acid--CoA ligase (octadecenoate), ER membrane | coenzyme A + ATP + oleate ⇌ oleoyl-CoA + AMP + diphosphate | cytoplasm | - | FAA4 [YMR246W] or FAA1 [YOR317W] | -
fatty-acid--CoA ligase (dodecanoate), lipid particle | coenzyme A + ATP + laurate ⇌ diphosphate + AMP + lauroyl-CoA | cytoplasm | - | FAA1 [YOR317W] | -
fatty-acid--CoA ligase (tetradecanoate), lipid particle | coenzyme A + ATP + myristate ⇌ diphosphate + AMP + myristoyl-CoA | cytoplasm | - | FAA4 [YMR246W] or FAA1 [YOR317W] | -
fatty-acid--CoA ligase (hexadecanoate), lipid particle | coenzyme A + ATP + palmitate ⇌ diphosphate + AMP + palmitoyl-CoA | cytoplasm | - | FAA4 [YMR246W] or FAA1 [YOR317W] | -
fatty-acid--CoA ligase (hexadecenoate), lipid particle | coenzyme A + ATP + palmitoleate ⇌ diphosphate + AMP + palmitoleoyl-CoA(4-) | cytoplasm | - | FAA4 [YMR246W] or FAA1 [YOR317W] | -
fatty-acid--CoA ligase (octadecanoate), lipid particle | coenzyme A + ATP + stearate ⇌ diphosphate + AMP + stearoyl-CoA | cytoplasm | - | FAA4 [YMR246W] or FAA1 [YOR317W] | -
fatty-acid--CoA ligase (octadecenoate), lipid particle | coenzyme A + ATP + oleate ⇌ diphosphate + AMP + oleoyl-CoA | cytoplasm | - | FAA4 [YMR246W] or FAA1 [YOR317W] | -
fatty-acid--CoA ligase (arachidate), cell envelope | ATP + coenzyme A + arachidate ⇌ AMP + diphosphate + icosanoyl-CoA | cytoplasm | - | FAA3 [YIL009W] | -
fatty-acid--CoA ligase (behenate), cell envelope | ATP + coenzyme A + behenate ⇌ AMP + diphosphate + docosanoyl-CoA | cytoplasm | - | FAA3 [YIL009W] | -
fatty-acid--CoA ligase (lignoceric acid), cell envelope | ATP + coenzyme A + lignoceric acid ⇌ AMP + diphosphate + tetracosanoyl-CoA | cytoplasm | - | FAA3 [YIL009W] | -
fatty-acid--CoA ligase (cerotic acid), cell envelope | ATP + coenzyme A + cerotic acid ⇌ AMP + diphosphate + hexacosanoyl-CoA | cytoplasm | - | FAA3 [YIL009W] | -
fatty-acid--CoA ligase (lignoceric acid), lipid particle | coenzyme A + ATP + lignoceric acid ⇌ diphosphate + AMP + tetracosanoyl-CoA | cytoplasm | - | FAT1 [YBR041W] | -
long-chain-fatty-acid---CoA ligase | ATP + coenzyme A + (9Z,12Z)-octadecadienoate → AMP + diphosphate + trans-2,cis-9-octadecadienoyl-CoA | cytoplasm | - | FAA1 [YOR317W] or FAA2 [YER015W] or FAA4 [YMR246W] or FAA3 [YIL009W] | -

Genes: HFA1, BPL1, ACC1, FAS1, FAS2, FAA1, FAA4, FAA3, FAT1, FAA2

Subsystem: Fatty acid biosynthesis